Membrane Lipid Metabolism in an organism or community that the file does not name
Subsystem of GCF_009876345.1 (pascalaldo/bigg_models_data), a genome-scale metabolic model of an organism or community that the file does not name. It holds 5 reactions and 11 genes.
The model file names no subsystems; reactions are grouped by the subsystem or pathway that their identifiers have in BiGG, VMH, KEGG or MetaCyc, so a group may be only a fragment of its pathway.

reaction | equation | compartment | EC | gene rule | PMID
ACACT1r: Acetyl-CoA C-acetyltransferase | 2 Acetyl-CoA <=> Acetoacetyl-CoA + CoA | cytosol | 2.3.1.9 | CLOINNGCF_009876345_21815 or CLOINNGCF_009876345_21820 | -
ACCOAC: Acetyl-CoA carboxylase | Acetyl-CoA + ATP + Bicarbonate => ADP + H+ + Malonyl CoA + Phosphate | cytosol | 6.4.1.2 | CLOINNGCF_009876345_08975 or CLOINNGCF_009876345_08980 or (CLOINNGCF_009876345_08980 and CLOINNGCF_009876345_08985) or (CLOINNGCF_009876345_08980 and CLOINNGCF_009876345_08990) or (CLOINNGCF_009876345_08985 and CLOINNGCF_009876345_08990) or (CLOINNGCF_009876345_08980 and CLOINNGCF_009876345_08985 and CLOINNGCF_009876345_11730) or (CLOINNGCF_009876345_08975 and CLOINNGCF_009876345_08980 and CLOINNGCF_009876345_08985 and CLOINNGCF_009876345_08990) or (CLOINNGCF_009876345_08980 and CLOINNGCF_009876345_08985 and CLOINNGCF_009876345_08990 and CLOINNGCF_009876345_11730) | -
ACOAD1fr: Acyl-CoA dehydrogenase (butanoyl-CoA) | Crotonoyl-CoA + FADH2 => Butanoyl-CoA + FAD | cytosol | - | CLOINNGCF_009876345_21800 or CLOINNGCF_009876345_21805 or CLOINNGCF_009876345_21810 | -
ACOAD4f: Acyl-CoA dehydrogenase (decanoyl-CoA) | Decanoyl-CoA (n-C10:0CoA) + FAD <=> Trans-Dec-2-enoyl-CoA + FADH2 | cytosol | 1.3.99.3 | - | -
HACD1i: 3-hydroxyacyl-CoA dehydrogenase (acetoacetyl-CoA) | (S)-3-Hydroxybutanoyl-CoA + NAD+ => Acetoacetyl-CoA + H+ + NADH | cytosol | 1.1.1.35 | CLOINNGCF_009876345_21795 | -